UDP-N-acetyl-D-glucosamine biosynthesis I in an organism or community that the file does not name
Subsystem of output_orthofinder_from_HS (PaulineGHG/aucomana), a genome-scale metabolic model of an organism or community that the file does not name. It holds 5 reactions and 5 genes.

1. glucose-6-phosphate isomerase
   D-glucopyranose 6-phosphate <=> β-D-fructofuranose 6-phosphate  (cytosol)
   Genes: EC042_4395

2. glutamine-fructose-6-phosphate transaminase (isomerizing)
   L-glutamine + β-D-fructofuranose 6-phosphate <=> D-glucosamine 6-phosphate + L-glutamate  (cytosol)
   Genes: EC042_4115

3. phosphoglucosamine mutase
   D-glucosamine 6-phosphate <=> α-D-glucosamine 1-phosphate  (cytosol)
   Genes: EC042_3467 and EC042_2275

4. UDP-N-acetylglucosamine diphosphorylase/glucosamine-1-phosphate N-acetyltransferase
   acetyl-CoA + α-D-glucosamine 1-phosphate => N-acetyl-α-D-glucosamine 1-phosphate + coenzyme A + H+  (cytosol)
   Genes: EC042_4116

5. UDP-N-acetylglucosamine diphosphorylase/glucosamine-1-phosphate N-acetyltransferase
   UTP + H+ + N-acetyl-α-D-glucosamine 1-phosphate => UDP-N-acetyl-α-D-glucosamine + diphosphate  (cytosol)
   Genes: EC042_4116

Genes: EC042_4116, EC042_3467, EC042_2275, EC042_4115, EC042_4395